One subsystem of v4.1.2 (Halion1/dFBA-Y.lipo), a genome-scale metabolic model of Yarrowia lipolytica: 19 reactions and 11 genes.

1. aldehyde dehydrogenase (acetaldehyde, NADP), EC 1.2.1.4
   acetaldehyde + H2O + NADP(+) → acetate + 2 H+ + NADPH  (cytoplasm)
   Genes: YALI0C03025g or YALI0D07942g or YALI0E00264g or YALI0F04444g
   Evidence: PMID 15256563
   KEGG R00711
   Note: Reaction included due to orthology with S. cerevisiae gene, added by getModelFromHomology

2. aldehyde dehydrogenase (acetylaldehyde, NAD), EC 1.2.1.5
   acetaldehyde + H2O + NAD → acetate + 2 H+ + NADH  (mitochondrion)
   Genes: YALI0C03025g or YALI0D07942g or YALI0E00264g or YALI0F04444g
   Evidence: PMID 15256563
   KEGG R00710
   Note: Reaction included due to orthology with S. cerevisiae gene, added by getModelFromHomology

3. aldehyde dehydrogenase (acetylaldehyde, NADP), EC 1.2.1.5
   acetaldehyde + H2O + NADP(+) → acetate + 2 H+ + NADPH  (mitochondrion)
   Genes: YALI0C03025g or YALI0D07942g or YALI0E00264g or YALI0F04444g
   Evidence: PMID 15256563
   KEGG R00711
   Note: Reaction included due to orthology with S. cerevisiae gene, added by getModelFromHomology

4. aldehyde dehydrogenase (indole-3-acetaldehyde, NAD), EC 1.2.1.5
   H2O + indol-3-ylacetaldehyde + NAD → 2 H+ + indole-3-acetate + NADH  (mitochondrion)
   Genes: YALI0C03025g or YALI0D07942g or YALI0E00264g or YALI0F04444g
   KEGG R02678
   Note: Reaction included due to orthology with S. cerevisiae gene, added by getModelFromHomology

5. aldehyde dehydrogenase (indole-3-acetaldehyde, NADP), EC 1.2.1.4
   H2O + indol-3-ylacetaldehyde + NADP(+) → 2 H+ + indole-3-acetate + NADPH  (cytoplasm)
   Genes: YALI0C03025g or YALI0D07942g or YALI0E00264g or YALI0F04444g
   Note: Reaction included due to orthology with S. cerevisiae gene, added by getModelFromHomology

6. aldehyde dehydrogenase (indole-3-acetaldehyde, NADP), EC 1.2.1.5
   H2O + indol-3-ylacetaldehyde + NADP(+) → 2 H+ + indole-3-acetate + NADPH  (mitochondrion)
   Genes: YALI0C03025g or YALI0D07942g or YALI0E00264g or YALI0F04444g
   Evidence: PMID 9675847
   Note: Reaction included due to orthology with S. cerevisiae gene, added by getModelFromHomology

7. aldehyde dehydrogenase (phenylacetaldehyde, NAD), EC 1.2.1.3
   H2O + NAD + phenylacetaldehyde → 2 H+ + NADH + phenylacetic acid  (cytoplasm)
   Genes: YALI0C03025g or YALI0D07942g or YALI0E00264g or YALI0F04444g
   Evidence: PMID 8801420
   KEGG R02536
   Note: Reaction included due to bidirectional BLAST with S. cerevisiae gene, added by getModelFromHomology

8. Aminobutyraldehyde dehydrogenase, EC 1.2.1.5
   4-aminobutanal + H2O + NAD → gamma-aminobutyrate + 2 H+ + NADH  (mitochondrion)
   Genes: YALI0C03025g or YALI0D07942g or YALI0E00264g or YALI0F04444g
   KEGG R02549

9. poylamine oxidase, EC 1.5.3.17
   H2O + oxygen + N(1)-acetylspermine → hydrogen peroxide + 3-aminopropanal + N(1)-acetylspermidine  (cytoplasm)
   Genes: YALI0B23430g
   Evidence: PMID 12670477
   Note: Reaction curated in iYali4.0

10. polyamine oxidase, EC 1.5.3.17
   H2O + oxygen + N(1)-acetylspermidine → hydrogen peroxide + 3-aminopropanal + N-acetylputrescine  (cytoplasm)
   Genes: YALI0B23430g
   Evidence: PMID 12670477
   Note: Reaction curated in iYali4.0

11. aldehyde dehydrogenase (3-aminopropanal, NAD), EC 1.2.1.3
   H2O + NAD + 3-aminopropanal → beta-alanine + 2 H+ + NADH  (cytoplasm)
   Genes: YALI0C03025g or YALI0D07942g or YALI0E00264g or YALI0F04444g
   Evidence: PMID 12586697
   Note: Reaction included due to bidirectional BLAST with S. cerevisiae gene, added by getModelFromHomology

12. pantothenate synthase, EC 6.3.2.1
   (R)-pantoate + ATP + beta-alanine → (R)-pantothenate + AMP + diphosphate + H+  (cytoplasm)
   Genes: YALI0B06006g
   KEGG R02473
   Note: Reaction included due to orthology and bidirectional BLAST with S. cerevisiae gene, added by getModelFromHomology

13. spermidine synthase, EC 2.5.1.16
   putrescine + S-adenosylmethioninamine → 5'-S-methyl-5'-thioadenosine + H+ + spermidine  (cytoplasm)
   Genes: YALI0E04763g or YALI0E33143g
   KEGG R01920

14. spermine synthase, EC 2.5.1.22
   S-adenosylmethioninamine + spermidine → 5'-S-methyl-5'-thioadenosine + H+ + spermine  (cytoplasm)
   Genes: YALI0E04763g or YALI0E33143g
   KEGG R02869

15. poylamine oxidase, EC 1.5.3.17
   H2O + oxygen + spermine → hydrogen peroxide + spermidine + 3-aminopropanal  (cytoplasm)
   Genes: YALI0B23430g
   Evidence: PMID 12670477
   Note: Reaction curated in iYali4.0

16. acetaldehyde dehydrogenase, EC 1.2.1.3
   acetaldehyde + H2O + NAD → acetate + H+ + NADH  (cytoplasm)
   Genes: YALI0C03025g or YALI0D07942g or YALI0E00264g or YALI0F04444g
   KEGG R00711
   Note: Reaction included due to bidirectional BLAST with S. cerevisiae gene, added by getModelFromHomology

17. L-aspartate 1-carboxy-lyase (beta-alanine-forming), EC 4.1.1.15
   H+ + L-aspartate → beta-alanine + CO2  (cytoplasm)
   Genes: YALI0F08415g or YALI0C16753g
   Note: Reaction included from KEGG

18. 4-aminobutyrate transaminase, EC 2.6.1.19
   2-oxoglutarate + gamma-aminobutyrate → L-glutamate + succinic semialdehyde  (cytoplasm)
   Genes: YALI0E18238g
   Evidence: PMID 10590462
   KEGG R01648
   Note: Reaction included due to bidirectional BLAST with S. cerevisiae gene, added by getModelFromHomology

19. glutamate decarboxylase, EC 4.1.1.15
   H+ + L-glutamate → CO2 + gamma-aminobutyrate  (cytoplasm)
   Genes: YALI0F08415g
   Evidence: PMID 11031268
   KEGG R00261
   Note: Reaction included due to orthology and bidirectional BLAST with S. cerevisiae gene, added by getModelFromHomology

Genes: YALI0E18238g, YALI0C03025g, YALI0D07942g, YALI0E00264g, YALI0F04444g, YALI0F08415g, YALI0B06006g, YALI0B23430g, YALI0E04763g, YALI0E33143g, YALI0C16753g

Subsystem: beta-Alanine metabolism